Reactions with no subsystem in an organism or community that the file does not name (part 79 of 79)
Subsystem of Universal-model-MNXref-balanced (pwendering/COMMIT), a genome-scale metabolic model of an organism or community that the file does not name. It holds 21233 reactions.

- L-Ala-D-Asp <-> L-alanyl-L-aspartate in the cytosol. MNXR133493_c, no gene assigned.
- 1D-myo-inositol 3,4,6-trisphosphate + phosphate <-> 1D-myo-inositol 1,4,5,6-tetrakisphosphate + H2O in the cytosol. MNXR133595_c, no gene assigned.
- Thymolphthalein + phosphate <-> Thymolphthalein monophosphate + H2O in the cytosol. MNXR133670_c, no gene assigned.
- acyclovir + ATP <-> H(+) + Acyclovir monophosphate + ADP in the cytosol. MNXR133690_c, no gene assigned.
- homocysteine zwitterion + 3-Deazaadenosine <-> 3-Deazaadenosylhomocysteine + H2O in the cytosol. MNXR133696_c, no gene assigned.
- beta-D-arabinofuranose + ATP <-> H(+) + D-arabinose 5-phosphate + ADP in the cytosol. MNXR133801_c, no gene assigned.
- D-arabinose 5-phosphate <-> D-arabinofuranose 5-phosphate in the cytosol. MNXR120392_c, no gene assigned.
- Methacrylonitrile + H2O <-> methacrylamide in the cytosol. MNXR133916_c, no gene assigned.
- 2 H(+) + AMP + ADP <-> H2O + P(1),P(2)-bis(5'-adenosyl) triphosphate in the cytosol. MNXR134205_c, no gene assigned.
- acetoin <-> (S)-acetoin in the cytosol. MNXR134336_c, no gene assigned.
- 1,3,5-trihydroxybenzene <-> 1,2,3-trihydroxybenzene in the cytosol. MNXR134429_c, no gene assigned.
- CO2 + tetracenomycin D1 <-> H(+) + tetracenomycin D3 in the cytosol. MNXR134729_c, no gene assigned.
- CO2 + tetracenomycin B1 <-> H(+) + tetracenomycin B3 in the cytosol. MNXR134730_c, no gene assigned.
- N-acetyl-L-2-aminoadipic acid 6-phosphate + ADP <-> ATP + N-acetyl-L-2-aminoadipic acid in the cytosol. MNXR134753_c, no gene assigned.
- CO2 + tetralin <-> H(+) + 5,6,7,8-tetrahydro-2-naphthoic acid in the cytosol. MNXR134762_c, no gene assigned.
- gamma-carotene <-> alpha-carotene in the cytosol. MNXR134770_c, no gene assigned.
- 4-methyl-3-hydroxy-hexanoyl-ACP <-> H2O + 4-methyl-trans-hex-2-enoyl-ACP in the cytosol. MNXR134858_c, no gene assigned.
- 6-methyl-3-hydroxy-octanoyl-ACP <-> H2O + 6-methyl-trans-oct-2-enoyl-ACP in the cytosol. MNXR134862_c, no gene assigned.
- 8-methyl-3-hydroxy-decanoyl-ACP <-> H2O + 8-methyl-trans-dec-2-enoyl-ACP in the cytosol. MNXR134866_c, no gene assigned.
- H2O + 10-methyl-trans-dodec-2-enoyl-ACP <-> 10-methyl-3-hydroxy-dodecanoyl-ACP in the cytosol. MNXR134870_c, no gene assigned.
- H2O + 12-methyl-trans-tetra-dec-2-enoyl-ACP <-> 12-methyl-3-hydroxy-tetra-decanoyl-ACP in the cytosol. MNXR134874_c, no gene assigned.
- H2O + 14-methyl-trans-hexa-dec-2-enoyl-ACP <-> 14-methyl-3-hydroxy-hexa-decanoyl-ACP in the cytosol. MNXR134878_c, no gene assigned.
- 5-methyl-3-hydroxy-hexanoyl-ACP <-> H2O + 5-methyl-trans-hex-2-enoyl-ACP in the cytosol. MNXR134883_c, no gene assigned.
- 7-methyl-3-hydroxy-octanoyl-ACP <-> H2O + 7-methyl-trans-oct-2-enoyl-ACP in the cytosol. MNXR134887_c, no gene assigned.
- 9-methyl-3-hydroxy-decanoyl-ACP <-> H2O + 9-methyl-trans-dec-2-enoyl-ACP in the cytosol. MNXR134891_c, no gene assigned.
- H2O + 11-methyl-trans-dodec-2-enoyl-ACP <-> 11-methyl-3-hydroxy-dodecanoyl-ACP in the cytosol. MNXR134895_c, no gene assigned.
- H2O + 13-methyl-trans-tetra-dec-2-enoyl-ACP <-> 13-methyl-3-hydroxy-tetra-decanoyl-ACP in the cytosol. MNXR134899_c, no gene assigned.
- H2O + 15-methyl-trans-hexa-dec-2-enoyl-ACP <-> 15-methyl-3-hydroxy-hexa-decanoyl-ACP in the cytosol. MNXR134903_c, no gene assigned.
- 4-methyl-3-hydroxy-pentanoyl-ACP <-> H2O + 4-methyl-trans-pent-2-enoyl-ACP in the cytosol. MNXR134908_c, no gene assigned.
- 6-methyl-3-hydroxy-heptanoyl-ACP <-> H2O + 6-methyl-trans-hept-2-enoyl-ACP in the cytosol. MNXR134912_c, no gene assigned.
- 8-methyl-3-hydroxy-nonanoyl-ACP <-> H2O + 8-methyl-trans-non-2-enoyl-ACP in the cytosol. MNXR134916_c, no gene assigned.
- H2O + 10-methyl-trans-undec-2-enoyl-ACP <-> 10-methyl-3-hydroxy-undecanoyl-ACP in the cytosol. MNXR134920_c, no gene assigned.
- H2O + 12-methyl-trans-tridec-2-enoyl-ACP <-> 12-methyl-3-hydroxy-tridecanoyl-ACP in the cytosol. MNXR134924_c, no gene assigned.
- H2O + 14-methyl-trans-pentadec-2-enoyl-ACP <-> 14-methyl-3-hydroxy-pentadecanoyl-ACP in the cytosol. MNXR134928_c, no gene assigned.
- 3-Hydroxyoctodecanoyl-ACP <-> H2O + trans-Octodec-2-enoyl-ACP in the cytosol. MNXR134957_c, no gene assigned.
- GDP-beta-L-fucose + beta-D-Galactosyl-R <-> H(+) + alpha-L-Fucosyl-1,2-beta-D-galactosyl-R + GDP in the cytosol. MNXR135292_c, no gene assigned.
- ATP + Deoxynucleoside phosphate <-> ADP + Deoxynucleoside diphosphate in the cytosol. MNXR135312_c, no gene assigned.
- N(7)-methylguanosine 5'-phosphate + polynucleotide <-> 3 H(+) + 7-Methylguanosine 5'-triphospho-5'-polynucleotide + H2O in the cytosol. MNXR135320_c, no gene assigned.
- diphosphate + AMP + Octadecynoyl-CoA <-> CoA + ATP + octadecynoic acid in the cytosol. MNXR136032_c, no gene assigned.
- H(+) + CMP <-> H2O + 3',5'-cyclic CMP(1-) in the cytosol. MNXR136082_c, no gene assigned.
- H(+) + GTP + ADP <-> P(1)-(5'-adenosyl),P(4)-(5'-guanosyl) tetraphosphate + phosphate in the cytosol. MNXR136085_c, no gene assigned.
- 2 H(+) + ferroheme o + O2 <-> H2O + ferroheme a in the cytosol. MNXR136159_c, no gene assigned.
- CO2 + Phosphatidylethanolamine (Ecoli) <-> H(+) + phosphatidylserine (Ecoli) in the cytosol. MNXR136189_c, no gene assigned.
- PPM keto mycolate 1 cyclopropanated rings <-> Polyprenyl mannose + keto mycolate (1 cyclopropanated rings) in the cytosol. MNXR136638_c, no gene assigned.
- trans-2,4-C14-CoA <-> trans-3,5-C14-CoA in the cytosol. MNXR137183_c, no gene assigned.
- trans-3,5-C14-CoA + H2O2 <-> O2 + free-fatty-acids-diene-even-CoA in the cytosol. MNXR137321_c, no gene assigned.
- trans-3,5-C16-CoA + H2O2 <-> O2 + free-fatty-acids-diene-even-CoA in the cytosol. MNXR137322_c, no gene assigned.
- trans-3,5-C18-CoA + H2O2 <-> O2 + free-fatty-acids-diene-even-CoA in the cytosol. MNXR137323_c, no gene assigned.
- trans-2,4-C16-CoA <-> trans-3,5-C16-CoA in the cytosol. MNXR137184_c, no gene assigned.
- trans-2,4-C18-CoA <-> trans-3,5-C18-CoA in the cytosol. MNXR137185_c, no gene assigned.
- 3-hydroxybutanoyl-acp <-> trans-but-2-enoyl-ACP + H2O in the cytosol. MNXR137212_c, no gene assigned.
- 3-hydroxytetradecanoyl-acp <-> H2O + trans-Tetradec-2-enoyl-[acp] in the cytosol. MNXR137219_c, no gene assigned.
- 3-hydroxylauroyl-CoA <-> H2O + trans-2-dodecaenoyl-CoA in the cytosol. MNXR137241_c, no gene assigned.
- 3-hydroxyhexanoyl-CoA <-> trans-delta2-hexaenoyl-CoA + H2O in the cytosol. MNXR137244_c, no gene assigned.
- 5-[(5-phospho-1-deoxy-D-ribulos-1-ylamino)methylideneamino]-1-(5-phospho-D-ribosyl)imidazole-4-carboxamide <-> 4 H(+) + 1-(5-phospho-beta-D-ribosyl)-5-[(5-phospho-beta-D-ribosylamino)methylideneamino]imidazole-4-carboxamide in the cytosol. MNXR137266_c, no gene assigned.
- 1-(5-phospho-beta-D-ribosyl)-5-[(5-phospho-beta-D-ribosylamino)methylideneamino]imidazole-4-carboxamide <-> 5-[(5-phospho-1-deoxy-D-ribulos-1-ylimino)methylamino]-1-(5-phospho-beta-D-ribosyl)imidazole-4-carboxamide in the cytosol. MNXR103169_c, no gene assigned.
- MNXM17138 + ADP <-> H(+) + D-tagatofuranose-6-phosphate + ATP in the cytosol. MNXR137307_c, no gene assigned.
- 3-hydroxy-C26-CoA <-> trans-2-C26-CoA + H2O in the cytosol. MNXR137401_c, no gene assigned.
- diphosphate + AMP + Octadecynoyl-CoA <-> H(+) + CoA + octadecadienoate (n-C18:2) + ATP in the cytosol. MNXR137425_c, no gene assigned.
- dimethylallyl phosphate <-> isopentenyl phosphate in the cytosol. MNXR137709_c, no gene assigned.
- H(+) + H2O + FAD + 2-heptyl-3-hydroxy-4-quinolone <-> FADH2 + O2 + 2-heptyl-4-quinolone in the cytosol. MNXR137833_c, no gene assigned.
- UDP-N-acetyl-D-mannosamine (2NAc(CH3C=NH)) acid <-> UDP-N-acetyl-D-mannosamine (2NAc3N) acid in the cytosol. MNXR137834_c, no gene assigned.
- H(+) + 1D-myo-Inositol 5-diphosphate pentakisphosphate + ATP <-> 1D-myo-inositol bis(diphosphate) tetrakisphosphate + ADP in the cytosol. MNXR137876_c, no gene assigned.
- CO2 + 2-Hydroxy-cis-hex-2,4-dienoate <-> H(+) + 2-Oxo-5-methyl-cis-muconate in the cytosol. MNXR137953_c, no gene assigned.
- 2-Oxo-5-methyl-cis-muconate <-> 2-hydroxy-5-methyl-cis,cis-muconic acid in the cytosol. MNXR95048_c, no gene assigned.
- 3D-3,5/4-trihydroxycyclohexane-1,2-dione + H2O <-> 2d5kg in the cytosol. MNXR138243_c, no gene assigned.
- 2d5kg <-> H(+) + 5-dehydro-2-deoxy-D-gluconate in the cytosol. MNXR97070_c, no gene assigned.
- 5-dehydro-2-deoxy-D-gluconate + ATP <-> H(+) + 6-phospho-5-dehydro-2-deoxy-D-gluconate + ADP in the cytosol. MNXR97071_c, no gene assigned.
- 5-dehydro-2-deoxy-D-gluconate <-> 5-deoxy-D-glucuronate in the cytosol. MNXR112047_c, no gene assigned.
- 3D-3,5/4-trihydroxycyclohexane-1,2-dione + H2O <-> H(+) + 5-deoxy-D-glucuronate in the cytosol. MNXR139624_c, no gene assigned.
- 3D-3,5/4-trihydroxycyclohexane-1,2-dione + H2O <-> H(+) + 5-dehydro-2-deoxy-D-gluconate in the cytosol. MNXR138244_c, no gene assigned.
- 1' Phosphoethanolamin lipidIVa + Periplasmic lipid A binding protein <-> 1' Phosphoethanolamin lipidIVa in the cytosol. MNXR138264_c, no gene assigned.
- L-xylulose <-> L-lyxopyranose in the cytosol. MNXR138561_c, no gene assigned.
- L-lyxopyranose <-> L-lyxose in the cytosol. MNXR119042_c, no gene assigned.
- L-xylulose <-> L-lyxose in the cytosol. MNXR141292_c, no gene assigned.
- L-xylulose + ATP <-> H(+) + L-xylulose 5-phosphate + ADP in the cytosol. MNXR138925_c, no gene assigned.
- L-xylulose 5-phosphate + CO2 <-> H(+) + 3-dehydro-L-gulonate 6-phosphate in the cytosol. MNXR100935_c, no gene assigned.
- H(+) + FAD + 3-oxosphinganine <-> FADH2 + 3-dehydrosphingosine in the cytosol. MNXR139246_c, no gene assigned.
- H(+) + xanthine-8-carboxylate <-> pteridine-2,4,6,7-tetrol in the cytosol. MNXR139256_c, no gene assigned.
- 2 H(+) + 5-amino-4-chloro-2-(2-oxidomuconoyl)pyridazin-3(2H)-one(2-) <-> O2 + 5-amino-4-chloro-2-(2,3-dihydroxyphenyl)pyridazin-3(2H)-one in the cytosol. MNXR139292_c, no gene assigned.
- H(+) + H2O + 3-amino-5-hydroxybenzoate <-> 5-deoxy-5-amino-3-dehydroshikimate in the cytosol. MNXR139457_c, no gene assigned.
- cyanurate + cyclopropylamine <-> H(+) + H2O + N-cyclopropylammelide in the cytosol. MNXR139491_c, no gene assigned.
- 7,9,12-Decaketide intermediate 2 <-> 2 H2O + 7,9,12-Decaketide intermediate 3 in the cytosol. MNXR139682_c, no gene assigned.
- 7,9,12-Decaketide intermediate 5 <-> 7,9,12-Decaketide intermediate 6 + 2 H2O in the cytosol. MNXR139683_c, no gene assigned.
- N(7)-methylguanosine 5'-phosphate + H2O <-> N(7)-methylguanosine + phosphate in the cytosol. MNXR139799_c, no gene assigned.
- 6-hydroxy-N-methylmyosmine + H2O <-> 6-hydroxypseudooxynicotine in the cytosol. MNXR139836_c, no gene assigned.
- diphosphate + 7-O-geranyl-2-O,3-dimethylflaviolin <-> H(+) + (2E)-geranyl diphosphate + 2-O,3-dimethylflaviolin in the cytosol. MNXR139843_c, no gene assigned.
- (2E)-geranyl diphosphate + H2O <-> diphosphate + (1S,2S,4R)-endo-fenchol in the cytosol. MNXR107272_c, no gene assigned.
- (2E)-geranyl diphosphate + H2O <-> diphosphate + sabinene hydrate in the cytosol. MNXR107273_c, no gene assigned.
- (2E)-geranyl diphosphate <-> diphosphate + terpinolene in the cytosol. MNXR107277_c, no gene assigned.
- (2E)-geranyl diphosphate <-> diphosphate + camphene in the cytosol. MNXR107278_c, no gene assigned.
- (2E)-geranyl diphosphate <-> diphosphate + (1R,5R)-alpha-pinene in the cytosol. MNXR109820_c, no gene assigned.
- (2E)-geranyl diphosphate <-> diphosphate + (1S,5S)-beta-pinene in the cytosol. MNXR109821_c, no gene assigned.
- (2E)-geranyl diphosphate + H2O <-> diphosphate + (S)-alpha-terpineol in the cytosol. MNXR110237_c, no gene assigned.
- (S)-alpha-terpineol <-> 1,8-cineole in the cytosol. MNXR110238_c, no gene assigned.
- (2E)-geranyl diphosphate + H2O <-> diphosphate + 1,8-cineole in the cytosol. MNXR113358_c, no gene assigned.
- (2E)-geranyl diphosphate <-> diphosphate + (-)-car-3-ene in the cytosol. MNXR111940_c, no gene assigned.
- (2E)-geranyl diphosphate <-> diphosphate + tricyclene in the cytosol. MNXR113355_c, no gene assigned.
- (2E)-geranyl diphosphate <-> diphosphate + (E)-beta-ocimene in the cytosol. MNXR113356_c, no gene assigned.
- (2E)-geranyl diphosphate <-> diphosphate + (+)-car-3-ene in the cytosol. MNXR113357_c, no gene assigned.
- (2E)-geranyl diphosphate <-> diphosphate + (1S,5S)-sabinene in the cytosol. MNXR113359_c, no gene assigned.
- (2E)-geranyl diphosphate <-> diphosphate + (1R,5R)-sabinene in the cytosol. MNXR113360_c, no gene assigned.
- (2E)-geranyl diphosphate <-> diphosphate + gamma-terpinene in the cytosol. MNXR113362_c, no gene assigned.
- (2E)-geranyl diphosphate <-> diphosphate + alpha-terpinene in the cytosol. MNXR113363_c, no gene assigned.
- (2E)-geranyl diphosphate <-> diphosphate + (1R,4S)-camphene in the cytosol. MNXR113364_c, no gene assigned.
- (2E)-geranyl diphosphate <-> diphosphate + (1S,4R)-camphene in the cytosol. MNXR113365_c, no gene assigned.
- (2E)-geranyl diphosphate <-> diphosphate + (+)-beta-pinene in the cytosol. MNXR113367_c, no gene assigned.
- (2E)-geranyl diphosphate <-> diphosphate + sabinene in the cytosol. MNXR121780_c, no gene assigned.
- (2E)-geranyl diphosphate <-> diphosphate + alpha-thujene in the cytosol. MNXR121781_c, no gene assigned.
- (2E)-geranyl diphosphate <-> diphosphate + (+)-2-carene in the cytosol. MNXR121784_c, no gene assigned.
- (2E)-geranyl diphosphate <-> diphosphate + (-)-beta-phellandrene in the cytosol. MNXR121786_c, no gene assigned.
- (2E)-geranyl diphosphate <-> diphosphate + (-)-2-carene in the cytosol. MNXR122382_c, no gene assigned.
- (2E)-geranyl diphosphate <-> diphosphate + beta-phellandrene in the cytosol. MNXR126251_c, no gene assigned.
- (2E)-geranyl diphosphate + esculetin <-> diphosphate + 8-geranylesculetin in the cytosol. MNXR129300_c, no gene assigned.
- (2E)-geranyl diphosphate <-> diphosphate + pinene in the cytosol. MNXR135128_c, no gene assigned.
- (2E)-geranyl diphosphate + 2-O,3-dimethylflaviolin <-> diphosphate + 6-linalyl-2-O,3-dimethylflaviolin in the cytosol. MNXR139842_c, no gene assigned.
- diphosphate + GDP-beta-L-fucose <-> H(+) + GTP + beta-L-fucose 1-phosphate in the cytosol. MNXR139952_c, no gene assigned.
- L-xylulose <-> beta-L-lyxopyranose in the cytosol. MNXR140104_c, no gene assigned.
- [1-(2-amino-7-methyl-4-oxo-7,8-dihydro-3H-pteridin-6-yl)]ethyl-(4-aminophenyl)-1-deoxy-5-[1-alpha -D- ribofuranosyl 5-phosphate]-D-ribitol + ATP <-> [1-(2-amino-7-methyl-4-oxo-7,8-dihydro-3H-pteridin-6-yl)]ethyl-(4-aminophenyl)-1-deoxy-5-[1-alpha -D- ribofuranosyl triphosphate]-D-ribitol + AMP in the cytosol. MNXR140152_c, no gene assigned.
- 2-hydroxy-5-chloromuconate <-> 2-oxopent-5-chloro-3-enoate in the cytosol. MNXR140167_c, no gene assigned.
- CO2 + 2-oxo-5-chloro-4-pentenoate <-> H(+) + 2-oxopent-5-chloro-3-enoate in the cytosol. MNXR140168_c, no gene assigned.
- H2O + beta-D-glucopyranoside, 2-[[[(1-hydroxy-6-oxo-2-cyclohexen-1-yl)carbonyl]oxy]methyl]phenyl <-> glucose + 2-cyclohexene-1-carboxylic acid, 1-hydroxy-6-oxo-, (2-hydroxyphenyl)methyl ester in the cytosol. MNXR140253_c, no gene assigned.
- H(+) + salicyl alcohol + 6-hydroxy-2-cyclohexen-one-carboxylate <-> H2O + 2-cyclohexene-1-carboxylic acid, 1-hydroxy-6-oxo-, (2-hydroxyphenyl)methyl ester in the cytosol. MNXR117442_c, no gene assigned.
- H2O + 3-oxochol-4,22-dien-24-oyl-CoA <-> 22-hydroxy-3-oxochol-4-en-24-oyl-CoA in the cytosol. MNXR140273_c, no gene assigned.
- 2,3,6-trihydroxypyridine <-> H(+) + 6,3-dihydroxy-2-pyridinone in the cytosol. MNXR140295_c, no gene assigned.
- (2Z)-2,4-dihydroxypent-2-enoate <-> (S)-4-hydroxy-2-oxopentanoate in the cytosol. MNXR140324_c, no gene assigned.
- preandiloid A <-> H(+) + epoxyfarnesyl-5,7-dihydroxy-4,6-dimethylphthalide in the cytosol. MNXR140598_c, no gene assigned.
- 8-O-methylfusarubin alcohol <-> 8-O-methyl-5,10-dihydroxy-fusarubinaldehdye in the cytosol. MNXR140631_c, no gene assigned.
- 8-O-methylfusarubin alcohol <-> H(+) + 8-O-methylfusarubin in the cytosol. MNXR140632_c, no gene assigned.
- holomycin + H2O2 <-> H(+) + dithioholomycin + O2 in the cytosol. MNXR140635_c, no gene assigned.
- CO2 + (5E)-3-amino-4-sulfanyl-5-(sulfanylmethylidene)pyrrolidin-2-one <-> 4-amino-2-(methanethioyl)-5-oxo-3-sulfanylpyrrolidine-2-carboxylate in the cytosol. MNXR140638_c, no gene assigned.
- alpha-D-sedoheptulopyranose 7-phosphate <-> H(+) + (R)-demethyl-4-deoxygadusol + H2O + phosphate in the cytosol. MNXR140668_c, no gene assigned.
- (R)-demethyl-4-deoxygadusol <-> (S)-demethyl-4-deoxygadusol in the cytosol. MNXR141384_c, no gene assigned.
- (2E,9Z)-octadecadienoyl-CoA + H2O <-> (3S)-hydroxy-(9Z-octadecenoyl)-CoA in the cytosol. MNXR140694_c, no gene assigned.
- (2Z)-4-{9,10-dihydroxy-5-methyl-1-oxo-3H,4H-naphtho[2,3-c]pyran-3-yl}-4-(dimethylamino)-3-hydroxybut-2-enamide <-> 2 H(+) + 3-[(2Z,4Z)-5-carbamoyl-3-(dimethylamino)-4-hydroxypenta-2,4-dien-1-yl]-1,8-dihydroxy-4-methylnaphthalene-2-carboxylate in the cytosol. MNXR140700_c, no gene assigned.
- CO2 + (4E)-2-oxo-hex-4-enoate <-> H(+) + (E)-5-methyl-2-oxo-3-hex-3-enedioate in the cytosol. MNXR140863_c, no gene assigned.
- H2O + 5-hydroxythiophene-2-carbonyl-CoA <-> 4-carboxy-2-thioxobutanoyl-CoA in the cytosol. MNXR141330_c, no gene assigned.
- H2O + phthalimide <-> Phthalamic acid in the cytosol. MNXR141595_c, no gene assigned.
- H(+) + 2 phosphate + 2-Amino-5-formylamino-6-(5-phosphoribosylamino)pyrimidin-4(3H)-one <-> 3 H2O + GTP in the cytosol. MNXR142125_c, no gene assigned.
- 3-hydroxy-C24-CoA <-> trans-2-C24-CoA + H2O in the cytosol. MNXR142528_c, no gene assigned.
- 1,4-beta-D-Mannooligosaccharide <-> H2O in the cytosol. MNXR142597_c, no gene assigned.
- diphosphate + MNXM725870 <-> H(+) + H2O + GTP in the cytosol. MNXR142714_c, no gene assigned.
- Dedoldp L + 10 H2O <-> 10 H(+) + Dedolp L + 10 phosphate in the cytosol. MNXR142726_c, no gene assigned.
- Dedoldp U + 10 H2O <-> 10 H(+) + Dedolp U + 10 phosphate in the cytosol. MNXR142727_c, no gene assigned.
- Dedolp U + 10 H2O <-> Dedol U + 10 phosphate in the cytosol. MNXR142729_c, no gene assigned.
- 1 2 Diacylglycerol (yeast specific) + Mannose inositol P 2 ceramide ceramide 1 24C (yeast specific) <-> Mannose inositol phosphorylceramide ceramide 1 24C (yeast specific) + Phosphatidyl 1D myo inositol (yeast specific) in the cytosol. MNXR143219_c, no gene assigned.
- 1 2 Diacylglycerol (yeast specific) + Mannose inositol P 2 ceramide ceramide 1 26C (yeast specific) <-> Mannose inositol phosphorylceramide ceramide 1 26C (yeast specific) + Phosphatidyl 1D myo inositol (yeast specific) in the cytosol. MNXR143220_c, no gene assigned.
- 1 2 Diacylglycerol (yeast specific) + Mannose inositol P 2 ceramide ceramide 2 24C (yeast specific) <-> Mannose inositol phosphorylceramide ceramide 2 24C (yeast specific) + Phosphatidyl 1D myo inositol (yeast specific) in the cytosol. MNXR143221_c, no gene assigned.
- 1 2 Diacylglycerol (yeast specific) + Mannose inositol P 2 ceramide ceramide 2 26C (yeast specific) <-> Mannose inositol phosphorylceramide ceramide 2 26C (yeast specific) + Phosphatidyl 1D myo inositol (yeast specific) in the cytosol. MNXR143222_c, no gene assigned.
- 1 2 Diacylglycerol (yeast specific) + Mannose inositol P 2 ceramide ceramide 3 24C (yeast specific) <-> Mannose inositol phosphorylceramide ceramide 3 24C (yeast specific) + Phosphatidyl 1D myo inositol (yeast specific) in the cytosol. MNXR143223_c, no gene assigned.
- 1 2 Diacylglycerol (yeast specific) + Mannose inositol P 2 ceramide ceramide 3 26C (yeast specific) <-> Mannose inositol phosphorylceramide ceramide 3 26C + Phosphatidyl 1D myo inositol (yeast specific) in the cytosol. MNXR143224_c, no gene assigned.
- 2 H(+) + H2O + two disacharide linked murein units, tripeptide crosslinked tripeptide (A2pm->A2pm) (middle of chain) <-> two linked disacharide tripeptide murein units (uncrosslinked, middle of chain) in the cytosol. MNXR143242_c, no gene assigned.
- H(+) + Fructoselysine 3-phosphate + ADP <-> ATP + MNXM725871 in the cytosol. MNXR143332_c, no gene assigned.
- 5,12,18R-TriHEPE <-> H2O + 5,6-Epoxy-18R-HEPE in the cytosol. MNXR143348_c, no gene assigned.
- (18S)-hydroxy-(5Z,8Z,11Z,14Z,16E)-eicosapentaenoate + O2 <-> H2O + 5,6-Epoxy-18R-HEPE in the cytosol. MNXR143349_c, no gene assigned.
- H(+) + CoA + 16-carboxy-Delta(13)-17,18,19,20-tetranor-leukotriene E4 <-> H2O + 13E-tetranor-16-oxo-16-CoA-LTE4 in the cytosol. MNXR143355_c, no gene assigned.
- 2 2,3,6-trihydroxypyridine + 2 O2 <-> 2 H(+) + 2 H2O2 + nicotine blue in the cytosol. MNXR143635_c, no gene assigned.
- CO2 + H2O + 4-Methylthiobutanaldoxime <-> H(+) + N,N-dihydroxyhomomethionine in the cytosol. MNXR143841_c, no gene assigned.
- diphosphate + cyclic G(3'-5')pA(3'-5')p <-> pppGp(2'-5')A in the cytosol. MNXR143953_c, no gene assigned.
- diphosphate + pppGp(2'-5')A <-> ATP + GTP in the cytosol. MNXR119430_c, no gene assigned.
- H(+) + sulfinosuccinate <-> O2 + thiomalic acid in the cytosol. MNXR143960_c, no gene assigned.
- 3-[(2Z,5R)-5-hydroxy-7-oxabicyclo[4.1.0]heptan-2-ylidene]-2-oxopropanoate <-> (3E)-3-[(1R,5R,6S)-5-hydroxy-7-oxabicyclo[4.1.0]heptan-2-ylidene]pyruvate in the cytosol. MNXR143966_c, no gene assigned.
- Propanethial S-oxide <-> 1-propenylsulfenate in the cytosol. MNXR144094_c, no gene assigned.
- (18S)-hydroxy-(5Z,8Z,11Z,14Z,16E)-eicosapentaenoate + O2 <-> (5S)-hydroperoxy-(18R)-hydroxy-(6E,8Z,11Z,14Z,16E)-eicosapentaenoate in the cytosol. MNXR144154_c, no gene assigned.
- (5S)-hydroperoxy-(18R)-hydroxy-(6E,8Z,11Z,14Z,16E)-eicosapentaenoate <-> H2O + (5S,6S)-epoxy-(18R)-hydroxy-(7E,9E,11Z,14Z,16E)-eicosapentaenoate in the cytosol. MNXR129077_c, no gene assigned.
- N(7)-methylguanosine 5'-phosphate + H2O <-> H(+) + N(2)-methylguanosine + phosphate in the cytosol. MNXR144393_c, no gene assigned.
- NADH [extracellular space] + C14:3 fatty acyl-coa, derived from C18:3 [extracellular space] + acetyl-CoA [extracellular space] + H2O2 [extracellular space] + NADP(+) [extracellular space] <-> NADPH [cytosol] + CoA [extracellular space] + C16:4 fatty acyl-coa, derived from C18:4 [extracellular space] + H2O [extracellular space] + O2 [extracellular space] + NAD(+) [extracellular space]. MNXR99310_e, no gene assigned.
- Bathorhodopsin <-> Lumirhodopsin in the cytosol. MNXR96214_c, no gene assigned.
- Lumirhodopsin <-> Metarhodopsin in the cytosol. MNXR101252_c, no gene assigned.
- H(+) + (R)-2-benzylsuccinyl-CoA + FAD <-> FADH2 + (E)-2-benzylidenesuccinyl-CoA in the cytosol. MNXR96367_c, no gene assigned.
- H2O + (E)-2-benzylidenesuccinyl-CoA <-> (Hydroxymethylphenyl)succinyl-CoA in the cytosol. MNXR102822_c, no gene assigned.
- 2 H(+) + CMP + 1,2-sn-glycerol 3-phosphate <-> H2O + cdp diacylglycerol (C19:0, C19:0) in the cytosol. MNXR96508_c, no gene assigned.
- GDP-beta-L-fucose + N2m2masn <-> H(+) + Fn2m2masn + GDP in the cytosol. MNXR99085_c, no gene assigned.
- diphosphate + AMP + Phytcoa <-> CoA + ATP + Phyt in the cytosol. MNXR99186_c, no gene assigned.
- H(+) + CoA + Phyt <-> H2O + Phytcoa in the cytosol. MNXR103328_c, no gene assigned.
- diphosphate + AMP + Adrncoa <-> CoA + ATP + Adrn in the cytosol. MNXR99187_c, no gene assigned.
- H(+) + CoA + Adrn <-> H2O + Adrncoa in the cytosol. MNXR103329_c, no gene assigned.
- GDP-beta-L-fucose + Galgbside hs <-> H(+) + GDP + Fucgalgbside hs in the cytosol. MNXR99719_c, no gene assigned.
- GDP-beta-L-fucose + Gal14acglcgalgluside hs <-> H(+) + GDP + Fucgal14acglcgalgluside hs in the cytosol. MNXR99747_c, no gene assigned.
- acyl phosphatidylinositol mannoside di-mannose (tuberculosis) + (E,E,E,E,E,E,E,Z,Z) decaprenyl mannose phosphate <-> acyl phosphatidylinositol mannoside tri-mannose (tuberculosis) + (E,E,E,E,E,E,E,Z,Z) decaprenyl phosphate in the cytosol. MNXR99827_c, no gene assigned.
- acyl phosphatidylinositol mannoside tetra-mannose (tuberculosis) + (E,E,E,E,E,E,E,Z,Z) decaprenyl phosphate <-> (E,E,E,E,E,E,E,Z,Z) decaprenyl mannose phosphate + acyl phosphatidylinositol mannoside tri-mannose (tuberculosis) in the cytosol. MNXR99828_c, no gene assigned.
- prostaglandin H3 <-> prostaglandin E3 in the cytosol. MNXR103930_c, no gene assigned.
- 2 H(+) + 2 sulochrin + O2 <-> 2 H2O + 2 (-)-bisdechlorogeodin in the cytosol. MNXR106367_c, no gene assigned.
- ATP + Protein tyrosine <-> ADP + Protein tyrosine phosphate in the cytosol. MNXR107595_c, no gene assigned.
- H(+) + Protein tyrosine + phosphate <-> H2O + Protein tyrosine phosphate in the cytosol. MNXR107596_c, no gene assigned.
- hn + Rhodopsin <-> 2 H(+) + Bathorhodopsin in the cytosol. MNXR107816_c, no gene assigned.
- diphosphate + Adenylyl-[L-glutamate:ammonia ligase (ADP-forming)] <-> ATP + [L-Glutamate:ammonia ligase (ADP-forming)] in the cytosol. MNXR108195_c, no gene assigned.
- ADP + [L-Glutamate:ammonia ligase (ADP-forming)] <-> phosphate + Adenylyl-[L-glutamate:ammonia ligase (ADP-forming)] in the cytosol. MNXR108196_c, no gene assigned.
- H(+) + AMP + [L-Glutamate:ammonia ligase (ADP-forming)] <-> H2O + Adenylyl-[L-glutamate:ammonia ligase (ADP-forming)] in the cytosol. MNXR135232_c, no gene assigned.
- diphosphate + CO2 + AMP + hn + oxidized Photinus luciferin <-> H(+) + ATP + Photinus luciferin + O2 in the cytosol. MNXR108609_c, no gene assigned.
- CO2 + hn + oxidized Cypridina luciferin <-> H(+) + Cypridina luciferin + O2 in the cytosol. MNXR108630_c, no gene assigned.
- CO2 + hn + oxidized Watasenia luciferin(2-) <-> H(+) + O2 + Watasenia luciferin(2-) in the cytosol. MNXR108640_c, no gene assigned.
- H(+) + dihydromacarpine + O2 <-> H2O2 + macarpine in the cytosol. MNXR109102_c, no gene assigned.
- H2O + 5,6beta-epoxy-5beta-cholestane <-> 5alpha-cholestane-5,6beta-diol in the cytosol. MNXR109119_c, no gene assigned.
- H2O + 5,6alpha-epoxy-5alpha-cholestane <-> 5alpha-cholestane-5,6beta-diol in the cytosol. MNXR109121_c, no gene assigned.
- H(+) + pimeloyl-CoA <-> H2O + 2-oxocyclohexane-1-carbonyl-CoA in the cytosol. MNXR109704_c, no gene assigned.
- methyl aklanonate <-> aklaviketone in the cytosol. MNXR110447_c, no gene assigned.
- CO2 + hn + oxidized Oplophorus luciferin <-> H(+) + O2 + Oplophorus luciferin in the cytosol. MNXR110832_c, no gene assigned.
- H2O + 3,4-Dihydroanhydrorhodovibrin <-> 3',4'-Dihydrorhodovibrin in the cytosol. MNXR111149_c, no gene assigned.
- H(+) + 7-hydroxy-2',4',5'-trimethoxyisoflavone <-> 9-Demethylmunduserone in the cytosol. MNXR111329_c, no gene assigned.
- diphosphate + AMP + Citronellyl-CoA <-> CoA + ATP + Citronellate in the cytosol. MNXR111667_c, no gene assigned.
- H(+) + FAD + 5-Methylhex-4-enoyl-CoA <-> FADH2 + (2E)-5-Methylhexa-2,4-dienoyl-CoA in the cytosol. MNXR111671_c, no gene assigned.
- H2O + carbamazepine-10,11-epoxide <-> Dihydroxycarbazepine in the cytosol. MNXR111866_c, no gene assigned.
- CO2 + 4-Aminobutyryl-[acp] <-> H(+) + gamma-L-Glutamyl-[acp] in the cytosol. MNXR112398_c, no gene assigned.
- hn + H2O + oxidized dinoflagellate luciferin <-> O2 + dinoflagellate luciferin in the cytosol. MNXR112988_c, no gene assigned.
- UDP-2,3-diacetamido-2,3-dideoxy-alpha-D-mannuronate <-> UDP-2,3-diacetamido-2,3-dideoxy-alpha-D-glucuronate in the cytosol. MNXR113015_c, no gene assigned.
- H(+) + CoA + fluoroacetate <-> H2O + fluoroacetyl-CoA in the cytosol. MNXR113058_c, no gene assigned.
- diphosphate + AMP + fluoroacetyl-CoA <-> CoA + fluoroacetate + ATP in the cytosol. MNXR133852_c, no gene assigned.
- H2O + streptothricin F <-> streptothricin F acid in the cytosol. MNXR113071_c, no gene assigned.
- CO2 + 2-methylpropanal oxime + H2O <-> H(+) + N,N-dihydroxy-L-valine in the cytosol. MNXR113418_c, no gene assigned.
- 2-methylpropanal oxime <-> (Z)-2-methylpropanal oxime in the cytosol. MNXR113419_c, no gene assigned.
- H2O + 2-methylpropanenitrile <-> (Z)-2-methylpropanal oxime in the cytosol. MNXR121778_c, no gene assigned.
- O2 + 2-amino-5-chlorophenol <-> 2-amino-5-chloromuconate 6-semialdehyde in the cytosol. MNXR113852_c, no gene assigned.
- H(+) + diphosphate + AMP + (3S,5S)-carbapenam-3-caboxylate <-> ATP + (2S,5S)-5-carboxymethylproline in the cytosol. MNXR113886_c, no gene assigned.
- OA-6129 B1 <-> OA-6129 B2 in the cytosol. MNXR114066_c, no gene assigned.
- dTDP-3-N,N-dimethylamino-4-oxo-2,3,6-trideoxy-alpha-D-glucose <-> dTDP-3-N,N-dimethylamino-4-oxo-2,3,6-trideoxy-alpha-L-glucose in the cytosol. MNXR114349_c, no gene assigned.
- H2O2 + 6'''-oxoparomomycin <-> O2 + 6'''-hydroxyparomomycin in the cytosol. MNXR114582_c, no gene assigned.
- diphosphate + AMP + a 2,3,4-saturated fatty acyl CoA <-> CoA + ATP + a 2,3,4-saturated fatty acid in the cytosol. MNXR115670_c, no gene assigned.
- H(+) + CoA + a 2,3,4-saturated fatty acid <-> H2O + a 2,3,4-saturated fatty acyl CoA in the cytosol. MNXR123909_c, no gene assigned.
- H(+) + ADP + 1-hydroxy-2-phosphorylethylphosphonate <-> ATP + 1,2-dihydroxyethylphosphonate in the cytosol. MNXR117285_c, no gene assigned.
- CoA + pyrethrin I <-> (Z,S)-pyrethrolone + (1R,3R)-chrysanthemoyl CoA in the cytosol. MNXR117690_c, no gene assigned.
- H(+) + chrysanthemic acid + (Z,S)-pyrethrolone <-> H2O + pyrethrin I in the cytosol. MNXR118103_c, no gene assigned.
- diphosphate + AMP + malonamoyl-CoA <-> CoA + malonamic acid + ATP in the cytosol. MNXR120204_c, no gene assigned.
- CoA + esculetin <-> 2,4,6-trihydroxycinnamoyl-CoA in the cytosol. MNXR120362_c, no gene assigned.
- CoA + a 2-long-chain acyl-3-mycolipenoyl-trehalose <-> 2-long-chain-acyl-trehalose + a mycolipenyl-CoA in the cytosol. MNXR120718_c, no gene assigned.
- 3 2-long-chain-acyl-trehalose + a 2-long-chain acyl-2',3,4',6-tetramycolipenoyl-trehalose <-> 4 a 2-long-chain acyl-3-mycolipenoyl-trehalose in the cytosol. MNXR120719_c, no gene assigned.
- CO2 + 2-amino-5-chlorophenol <-> H(+) + 2-amino-5-chlorophenyl carbonate in the cytosol. MNXR121400_c, no gene assigned.
- 2-amino-5-chlorophenyl carbonate <-> H2O + chlorzoxazone in the cytosol. MNXR140711_c, no gene assigned.
- 1-chloro-4-hydroxylaminobenzene <-> 2-amino-5-chlorophenol in the cytosol. MNXR122512_c, no gene assigned.
- (3S,5S)-carbapenam-3-caboxylate <-> (3S,5R)-carbapenam in the cytosol. MNXR122564_c, no gene assigned.
- CO2 + 2-methoxy-6-(all-trans-decaprenyl)phenol <-> H(+) + 3-methoxy-4-hydroxy-5-all-trans-decaprenylbenzoate in the cytosol. MNXR122746_c, no gene assigned.
- diphosphate + AMP + a 3-methyl-branched 2,3,4-saturated fatty acyl-CoA <-> CoA + ATP + a 3-methyl-branched 2,3,4-saturated fatty acid in the cytosol. MNXR123740_c, no gene assigned.
- CO2 + H2O + (8Z,11Z,14Z)-heptadecatrienal <-> H(+) + (R)-2-hydroperoxy-(9Z,12Z,15Z)-octadecatrienoate in the cytosol. MNXR125944_c, no gene assigned.
- H(+) + FAD + a very-long-chain 2,3-saturated fatty acyl-CoA <-> FADH2 + a very-long-chain (2E)-enoyl-CoA in the cytosol. MNXR126002_c, no gene assigned.
- H2O + a very-long-chain (2E)-enoyl-CoA <-> a very-long-chain (3R)-hydroxyacyl-CoA in the cytosol. MNXR128397_c, no gene assigned.
- (14R,15S)-epoxy-(5Z,8Z,11Z)-eicosatrienoate + O2 <-> (12S)-hydroperoxy-(14R,15S)-epoxy-(5Z,8Z,10E)-eicosatrienoate in the cytosol. MNXR129079_c, no gene assigned.
- (14R,15S)-epoxy-(5Z,8Z,11Z)-eicosatrienoate + O2 <-> (5S)-hydroperoxy-(14R,15S)-epoxy-(6E,8Z,11Z)-eicosatrienoate in the cytosol. MNXR129080_c, no gene assigned.
- prostaglandin H3 <-> prostaglandin D3 in the cytosol. MNXR129106_c, no gene assigned.
- 2-methylpropanal oxime <-> H2O + 2-methylpropanenitrile in the cytosol. MNXR133016_c, no gene assigned.
- 3-Methylpyrrole-2,4-dicarboxylic acid + ATP + 3-amino-4,7-dihydroxy-8-methylcoumarin <-> diphosphate + AMP + Coumeroic acid in the cytosol. MNXR134743_c, no gene assigned.
- diphosphate + AMP + Coumermic acid <-> ATP + 3-amino-4,7-dihydroxy-8-methylcoumarin + Coumeroic acid in the cytosol. MNXR134744_c, no gene assigned.
- H2O2 + an oxidized polyvinyl alcohol <-> O2 + PVA in the cytosol. MNXR135214_c, no gene assigned.
- beta-alanine + ATP + 1-methylhistidine zwitterion <-> H(+) + diphosphate + AMP + anserine in the cytosol. MNXR141986_c, no gene assigned.
- beta-alanine + 1-methylhistidine zwitterion <-> H2O + anserine in the cytosol. MNXR141987_c, no gene assigned.
- beta-alanine + ATP + 1-methylhistidine zwitterion <-> H(+) + anserine + ADP + phosphate in the cytosol. MNXR143506_c, no gene assigned.